IAI1 (PaulineGHG/aucomana): peptidoglycan maturation (meso-diaminopimelate containing)
Organism: an organism or community that the file does not name
4 reactions and 12 genes.

- a nascent peptidoglycan with (L-alanyl-γ-D-glutamyl-meso-2,6-diaminopimeloyl-D-alanyl-D-alanine) pentapeptide + H2O → a nascent peptidoglycan with (L-alanyl-γ-D-glutamyl-meso-2,6-diaminopimeloyl-D-alanine) tetrapeptide + D-alanine in the cytosol. beta-lactamase/D-alanine carboxypeptidase, encoded by (ECIAI1_0878) or (ECIAI1_4387) or (ECIAI1_0615) or (ECIAI1_3330) or (ECIAI1_2080) or (ECIAI1_0615 and ECIAI1_0878) or (ECIAI1_0371).
- H2O + a nascent peptidoglycan with (L-alanyl-γ-D-glutamyl-meso-2,6-diaminopimeloyl-D-alanine) tetrapeptide → a nascent peptidoglycan with (L-alanyl-γ-D-glutamyl-meso-2,6-diaminopimelate) tripeptide + D-alanine in the cytosol. L,D-carboxypeptidase A, encoded by ECIAI1_1210.
- a nascent peptidoglycan with (L-alanyl-γ-D-glutamyl-meso-2,6-diaminopimeloyl-D-alanyl-D-alanine) pentapeptide + ditrans,octacis-undecaprenyldiphospho-[(N-acetyl-β-D-glucosaminyl)-(1,4)-]-N-acetyl-α-D-muramoyl-L-alanyl-γ-D-glutamyl-meso-2,6-diaminopimeloyl-D-alanyl-D-alanine → a nascent peptidoglycan with (L-alanyl-γ-D-glutamyl-meso-2,6-diaminopimeloyl-D-alanyl-D-alanine) pentapeptide + di-trans,octa-cis-undecaprenyl diphosphate in the cytosol. fused glycosyl transferase; transpeptidase, encoded by (ECIAI1_3356) or (ECIAI1_3535) or (ECIAI1_0083) or (ECIAI1_0147).
- a peptidoglycan with (L-alanyl-γ-D-glutamyl-meso-2,6-diaminopimeloyl-D-alanine) tetrapeptide + a nascent peptidoglycan with (L-alanyl-γ-D-glutamyl-meso-2,6-diaminopimeloyl-D-alanyl-D-alanine) pentapeptide → a nascent peptidoglycan with D,D cross-links (meso-diaminopimelate containing) + D-alanine in the cytosol. peptidoglycan transpeptidase (Gram-negative bacteria), encoded by (ECIAI1_0878) or (ECIAI1_4387) or (ECIAI1_0615) or (ECIAI1_3330) or (ECIAI1_2080) or (ECIAI1_0619) or (ECIAI1_0615 and ECIAI1_0878) or (ECIAI1_0371).